Urea cycle in Lactobacillus paracasei BD II
Subsystem of AGORA2 Lactobacillus paracasei BD II, a genome-scale metabolic model of Lactobacillus paracasei BD II, version 2.01. It holds 7 reactions and 7 genes.
Reactions are grouped by the subsystem they have in other AGORA2 strains.

1. N-acetyl-g-glutamyl-phosphate reductase (AGPR), EC 1.2.1.38
   2-acetamido-5-oxopentanoate + NADP+ + phosphate <=> N-acetyl-L-gamma-glutamyl phosphate(3-) + H+ + NADPH  (cytoplasm)

2. Arginase (ARGN), EC 3.5.3.1
   L-arginine + H2O => Ornithine + Urea  (cytoplasm)

3. L Citrulline N5 carbamoyldihydrolase (CITRH)
   L-citrulline + H2O + 2 H+ <=> CO2 + Ammonium + Ornithine  (cytoplasm)
   Genes: WP_014566734.1

4. Glycine Amidinotransferase, Cytosolic (GLYAMDTRc), EC 2.1.4.1
   L-arginine + Glycine <=> guanidinoacetic acid + Ornithine  (cytoplasm)
   Genes: WP_003568020.1 or LCBD_RS14130

5. Ornithine Decarboxylase (ORNDC), EC 4.1.1.17
   H+ + Ornithine => CO2 + Putrescine  (cytoplasm)
   Genes: LCBD_RS09085 or WP_012491659.1 or WP_012490801.1 or LCBD_RS00495

6. Spermidine Synthase (SPMS), EC 2.5.1.16
   S-Adenosylmethioninamine + Putrescine => 5-Methylthioadenosine + H+ + Spermidine  (cytoplasm)

7. L-Glutamate 5-Semialdehyde Dehydratase (Spontaneous) (G5SADs)
   L-Glutamate 5-semialdehyde => 1-Pyrroline-5-carboxylate + H2O + H+  (cytoplasm)